# Cardiolipin Biosynthesis CL(a-13:0/i-22:0/i-13:0/i-21:0)[rac] (SMP0530680, PW559422)

Organism: Mus musculus
Category: Metabolite Pathway / Metabolic
Propagated by homology from PW512273

## Summary
Cardiolipin (CL) is an important component of the inner mitochondrial membrane where it constitutes about 20% of the total lipid composition. It is essential for the optimal function of numerous enzymes that are involved in mitochondrial energy metabolism (Wikipedia). Cardiolipin biosynthesis occurs mainly in the mitochondria, but there also exists an alternative synthesis route for CDP-diacylglycerol that takes place in the endoplasmic reticulum. This second route may supplement this pathway. All membrane-localized enzymes are coloured dark green in the image. First, dihydroxyacetone phosphate (or glycerone phosphate) from glycolysis is used by the cytosolic enzyme glycerol-3-phosphate dehydrogenase [NAD(+)] to synthesize sn-glycerol 3-phosphate. Second, the mitochondrial outer membrane enzyme glycerol-3-phosphate acyltransferase esterifies an acyl-group to the sn-1 position of sn-glycerol 3-phosphate to form 1-acyl-sn-glycerol 3-phosphate (lysophosphatidic acid or LPA). Third, the enzyme 1-acyl-sn-glycerol-3-phosphate acyltransferase converts LPA into phosphatidic acid (PA or 1,2-diacyl-sn-glycerol 3-phosphate) by esterifying an acyl-group to the sn-2 position of the glycerol backbone. PA is then transferred to the inner mitochondrial membrane to continue cardiolipin synthesis. Fourth, magnesium-dependent phosphatidate cytidylyltransferase catalyzes the conversion of PA into CDP-diacylglycerol. Fifth, CDP-diacylglycerol--glycerol-3-phosphate 3-phosphatidyltransferase synthesizes phosphatidylglycerophosphate (PGP). Sixth, phosphatidylglycerophosphatase and protein-tyrosine phosphatase dephosphorylates PGP to form phosphatidylglycerol (PG). Last, cardiolipin synthase catalyzes the synthesis of cardiolipin by transferring a phosphatidyl group from a second CDP-diacylglycerol to PG. It requires a divalent metal cation cofactor.

## Proteins
Glycerol-3-phosphate dehydrogenase [NAD(+)], cytoplasmic (Gpd1, P13707); Glycerol-3-phosphate dehydrogenase [NAD(+)], cytoplasmic (Gpd1, Q5DTS5); 1-Acyl-sn-glycerol-3-phosphate acyltransferase epsilon (Agpat5, Q9D1E8); 1-acyl-sn-glycerol-3-phosphate acyltransferase epsilon (Agpat5, Q8CGN6); Phosphatidate cytidylyltransferase 2 (Cds2, Q99L43); Phosphatidate cytidylyltransferase 2 (Cds2, Q6NSU1); CDP-diacylglycerol--glycerol-3-phosphate 3-phosphatidyltransferase, mitochondrial (Pgs1, Q8BHF7); CDP-diacylglycerol--glycerol-3-phosphate 3-phosphatidyltransferase, mitochondrial (Pgs1, Q8R4R7); Phosphatidylglycerophosphatase and protein-tyrosine phosphatase 1 (Ptpmt1, Q66GT5); Phosphatidylglycerophosphatase and protein-tyrosine phosphatase 1 (Ptpmt1, Q9D622); Glycerol-3-phosphate acyltransferase; Cardiolipin synthase

## Genes in the diagram
Gpam, Crls1

## Metabolites
Anteisotridecanoyl-CoA; CDP-DG(a-13:0/i-22:0); CDP-DG(i-13:0/i-21:0); Coenzyme A; Cytidine monophosphate; Cytidine triphosphate; Dihydroxyacetone phosphate; Glycerol 3-phosphate; Hydrogen Ion; Isodocosanoyl-CoA; LysoPA(a-13:0/0:0); NAD; NADH; PA(a-13:0/i-22:0); PG(16:0/16:0); PGP(a-13:0/i-22:0); Phosphate; Pyrophosphate; Water

## Reactions among these elements
1. Dihydroxyacetone phosphate + NADH => Glycerol 3-phosphate + NAD; catalyst: Glycerol-3-phosphate dehydrogenase [NAD(+)], cytoplasmic (Gpd1)
2. Anteisotridecanoyl-CoA + Glycerol 3-phosphate => Coenzyme A + LysoPA(a-13:0/0:0); catalyst: Glycerol-3-phosphate acyltransferase
3. LysoPA(a-13:0/0:0) + Isodocosanoyl-CoA => PA(a-13:0/i-22:0) + Coenzyme A; catalyst: 1-Acyl-sn-glycerol-3-phosphate acyltransferase epsilon
4. Cytidine triphosphate + PA(a-13:0/i-22:0) => Pyrophosphate + CDP-DG(a-13:0/i-22:0); catalyst: Phosphatidate cytidylyltransferase 2
5. CDP-DG(a-13:0/i-22:0) + Glycerol 3-phosphate => PGP(a-13:0/i-22:0) + Cytidine monophosphate; catalyst: CDP-diacylglycerol--glycerol-3-phosphate 3-phosphatidyltransferase, mitochondrial

## References
PMID 3027100, PMID 3755721, PMID 3015943, PMID 1721057, PMID 16682971, PMID 16141072